A KEGG organism pathway
Organism: Alteromonas australica DE170 (Prokaryotes > Bacteria > other Gammaproteobacteria > Alteromonas)
The steps and any description are KEGG's general ones. This genome's genes are matched to them by orthology.

[Reaction sequence 1]
1. Glycerone phosphate <=> D-Glyceraldehyde 3-phosphate. D-Glyceraldehyde 3-phosphate <=> Glycerone phosphate (R01015, EC 5.3.1.1). Catalysed by triosephosphate isomerase (TIM): EP12_09400, EP12_15960.
2. D-Glyceraldehyde 3-phosphate <=> 3-Phospho-D-glyceroyl phosphate. D-Glyceraldehyde 3-phosphate + Orthophosphate + NAD+ <=> 3-Phospho-D-glyceroyl phosphate + NADH + H+ (R01061, EC 1.2.1.12). Catalysed by glyceraldehyde 3-phosphate dehydrogenase (phosphorylating): EP12_12120.
3. 3-Phospho-D-glyceroyl phosphate <=> 3-Phospho-D-glycerate. ATP + 3-Phospho-D-glycerate <=> ADP + 3-Phospho-D-glyceroyl phosphate (R01512, EC 2.7.2.3). Catalysed by phosphoglycerate kinase: EP12_04135.
4. 3-Phospho-D-glycerate <=> 2-Phospho-D-glycerate. 2-Phospho-D-glycerate <=> 3-Phospho-D-glycerate (R01518, EC 5.4.2.11). Catalysed by 2,3-bisphosphoglycerate-dependent phosphoglycerate mutase: gpmA (EP12_02025).
5. 2-Phospho-D-glycerate <=> Phosphoenolpyruvate. 2-Phospho-D-glycerate <=> Phosphoenolpyruvate + H2O (R00658, EC 4.2.1.11). Catalysed by enolase 1/2/3: eno (EP12_04525).
6. Phosphoenolpyruvate => Pyruvate. ATP + Pyruvate <=> ADP + Phosphoenolpyruvate (R00200, EC 2.7.1.40). Catalysed by pyruvate kinase: EP12_12200.

[Reaction sequence 2]
1. L-Aspartate => 4-Phospho-L-aspartate. ATP + L-Aspartate <=> ADP + 4-Phospho-L-aspartate (R00480, EC 2.7.2.4). Catalysed by aspartate kinase: EP12_03725; bifunctional aspartokinase / homoserine dehydrogenase 1: thrA (EP12_15325).
2. 4-Phospho-L-aspartate => L-Aspartate 4-semialdehyde. L-Aspartate 4-semialdehyde + Orthophosphate + NADP+ <=> 4-Phospho-L-aspartate + NADPH + H+ (R02291, EC 1.2.1.11). Catalysed by aspartate-semialdehyde dehydrogenase: EP12_06980.
3. L-Aspartate 4-semialdehyde => L-Homoserine. L-Homoserine + NAD+ <=> L-Aspartate 4-semialdehyde + NADH + H+ (R01773, EC 1.1.1.3). Catalysed by bifunctional aspartokinase / homoserine dehydrogenase 1: thrA. Alternatively: L-Homoserine + NADP+ <=> L-Aspartate 4-semialdehyde + NADPH + H+ (R01775, EC 1.1.1.3). Catalysed by bifunctional aspartokinase / homoserine dehydrogenase 1: thrA.
4. L-Homoserine => O-Phospho-L-homoserine. ATP + L-Homoserine <=> ADP + O-Phospho-L-homoserine (R01771, EC 2.7.1.39). Catalysed by homoserine kinase: EP12_15320.
5. O-Phospho-L-homoserine => L-Threonine. O-Phospho-L-homoserine + H2O <=> L-Threonine + Orthophosphate (R01466, EC 4.2.3.1). Catalysed by threonine synthase: EP12_15315.

[Reaction sequence 3]
1. D-Fructose 6-phosphate + D-Glyceraldehyde 3-phosphate <=> D-Erythrose 4-phosphate + D-Xylulose 5-phosphate (R01067, EC 2.2.1.1). Catalysed by transketolase: EP12_04125, EP12_14460.
2. D-Erythrose 4-phosphate + D-Fructose 6-phosphate <=> Sedoheptulose 7-phosphate + D-Glyceraldehyde 3-phosphate. Sedoheptulose 7-phosphate + D-Glyceraldehyde 3-phosphate <=> D-Erythrose 4-phosphate + D-Fructose 6-phosphate (R08575, EC 2.2.1.2). Catalysed by transaldolase: EP12_14480, EP12_15295.
3. Sedoheptulose 7-phosphate + D-Glyceraldehyde 3-phosphate <=> D-Ribose 5-phosphate + D-Xylulose 5-phosphate (R01641, EC 2.2.1.1). Catalysed by transketolase: EP12_04125, EP12_14460.
4. D-Xylulose 5-phosphate <=> D-Ribulose 5-phosphate. D-Ribulose 5-phosphate <=> D-Xylulose 5-phosphate (R01529, EC 5.1.3.1). Catalysed by ribulose-phosphate 3-epimerase: EP12_02310.
5. D-Ribulose 5-phosphate <=> D-Ribose 5-phosphate. D-Ribose 5-phosphate <=> D-Ribulose 5-phosphate (R01056, EC 5.3.1.6). Catalysed by ribose 5-phosphate isomerase A: EP12_14815.

[Reaction sequence 4]
1. Oxaloacetate + Acetyl-CoA => Citrate. Citrate + CoA <=> Acetyl-CoA + H2O + Oxaloacetate (R00351, EC 2.3.3.1, 2.3.3.5). Catalysed by citrate synthase: gltA (EP12_09705); 2-methylcitrate synthase: EP12_15475.
2. Citrate => Isocitrate. Citrate <=> cis-Aconitate + H2O (R01325, EC 4.2.1.3). Catalysed by aconitate hydratase: acnA (EP12_02030); aconitate hydratase 2 / 2-methylisocitrate dehydratase: EP12_03700, EP12_03715. Then: Isocitrate <=> cis-Aconitate + H2O (R01900, EC 4.2.1.3). Catalysed by aconitate hydratase: acnA; aconitate hydratase 2 / 2-methylisocitrate dehydratase: EP12_03700, EP12_03715. Alternatively: Citrate <=> Isocitrate (R01324, EC 4.2.1.3). Catalysed by aconitate hydratase: acnA; aconitate hydratase 2 / 2-methylisocitrate dehydratase: EP12_03700, EP12_03715.
3. Isocitrate => 2-Oxoglutarate. Isocitrate + NADP+ <=> Oxalosuccinate + NADPH + H+ (R01899, EC 1.1.1.42). Catalysed by isocitrate dehydrogenase: EP12_09220. Then: Oxalosuccinate <=> 2-Oxoglutarate + CO2 (R00268, EC 1.1.1.42). Catalysed by isocitrate dehydrogenase: EP12_09220. Alternatively: Isocitrate + NADP+ <=> 2-Oxoglutarate + CO2 + NADPH + H+ (R00267, EC 1.1.1.42). Catalysed by isocitrate dehydrogenase: EP12_09220. Alternatively: Isocitrate + NAD+ <=> 2-Oxoglutarate + CO2 + NADH + H+ (R00709, EC 1.1.1.41). Catalysed by isocitrate dehydrogenase (NAD+): EP12_04695.

[Reaction sequence 5]
1. 3-Phospho-D-glycerate <=> 3-Phosphonooxypyruvate. 3-Phospho-D-glycerate + NAD+ <=> 3-Phosphonooxypyruvate + NADH + H+ (R01513, EC 1.1.1.95). Catalysed by D-3-phosphoglycerate dehydrogenase / 2-oxoglutarate reductase: EP12_14820.
2. 3-Phosphonooxypyruvate <=> O-Phospho-L-serine. O-Phospho-L-serine + 2-Oxoglutarate <=> 3-Phosphonooxypyruvate + L-Glutamate (R04173, EC 2.6.1.52). Catalysed by phosphoserine aminotransferase: EP12_11180.
3. O-Phospho-L-serine => L-Serine. O-Phospho-L-serine + H2O <=> L-Serine + Orthophosphate (R00582, EC 3.1.3.3). Catalysed by phosphoserine phosphatase: EP12_13225.

[Reaction sequence 6]
1. L-Glutamate => L-Glutamyl 5-phosphate. ATP + L-Glutamate <=> ADP + L-Glutamyl 5-phosphate (R00239, EC 2.7.2.11). Catalysed by glutamate 5-kinase: EP12_09465.
2. L-Glutamyl 5-phosphate => L-Glutamate 5-semialdehyde. L-Glutamate 5-semialdehyde + Orthophosphate + NADP+ <=> L-Glutamyl 5-phosphate + NADPH + H+ (R03313, EC 1.2.1.41). Catalysed by glutamate-5-semialdehyde dehydrogenase: EP12_09470.
3. L-Glutamate 5-semialdehyde => (S)-1-Pyrroline-5-carboxylate. L-Glutamate 5-semialdehyde <=> (S)-1-Pyrroline-5-carboxylate + H2O (R03314). Non-enzymatic.
4. (S)-1-Pyrroline-5-carboxylate => L-Proline. L-Proline + NADP+ <=> (S)-1-Pyrroline-5-carboxylate + NADPH + H+ (R01251, EC 1.5.1.2). Catalysed by pyrroline-5-carboxylate reductase: EP12_15230.

[Reaction sequence 7]
1. Carbamoyl phosphate + L-Ornithine => L-Citrulline. Carbamoyl phosphate + L-Ornithine <=> Orthophosphate + L-Citrulline (R01398, EC 2.1.3.3). Catalysed by ornithine carbamoyltransferase: EP12_02435.
2. L-Citrulline + L-Aspartate => N-(L-Arginino)succinate. ATP + L-Citrulline + L-Aspartate <=> AMP + Diphosphate + N-(L-Arginino)succinate (R01954, EC 6.3.4.5). Catalysed by argininosuccinate synthase: EP12_02430.
3. N-(L-Arginino)succinate => L-Arginine + Fumarate. N-(L-Arginino)succinate <=> Fumarate + L-Arginine (R01086, EC 4.3.2.1). Catalysed by argininosuccinate lyase: EP12_02425.

[Reaction sequence 8]
1. L-Serine => O-Acetyl-L-serine. L-Serine + Acetyl-CoA <=> O-Acetyl-L-serine + CoA (R00586, EC 2.3.1.30). Catalysed by serine O-acetyltransferase: cysE (EP12_00980), EP12_13645.
2. O-Acetyl-L-serine + Hydrogen sulfide => L-Cysteine. O-Acetyl-L-serine + Hydrogen sulfide <=> L-Cysteine + Acetate (R00897, EC 2.5.1.47). Catalysed by cysteine synthase: EP12_05765, EP12_11445.

[Reaction sequence 9 (genes listed for only part of it)]
1. L-Aspartate => 4-Phospho-L-aspartate. Reaction R00480 (EP12_03725, thrA), as in step 1 of reaction sequence 2.
2. 4-Phospho-L-aspartate => L-Aspartate 4-semialdehyde. Reaction R02291 (EP12_06980), as in step 2 of reaction sequence 2.
3. L-Aspartate 4-semialdehyde => (2S,4S)-4-Hydroxy-2,3,4,5-tetrahydrodipicolinate. L-Aspartate 4-semialdehyde + Pyruvate <=> (2S,4S)-4-Hydroxy-2,3,4,5-tetrahydrodipicolinate + H2O (R10147, EC 4.3.3.7). Catalysed by 4-hydroxy-tetrahydrodipicolinate synthase: EP12_11255.
4. (2S,4S)-4-Hydroxy-2,3,4,5-tetrahydrodipicolinate => 2,3,4,5-Tetrahydrodipicolinate. 2,3,4,5-Tetrahydrodipicolinate + NAD+ + H2O <=> (2S,4S)-4-Hydroxy-2,3,4,5-tetrahydrodipicolinate + NADH + H+ (R04198, EC 1.17.1.8). Catalysed by 4-hydroxy-tetrahydrodipicolinate reductase: EP12_07540. Alternatively: 2,3,4,5-Tetrahydrodipicolinate + NADP+ + H2O <=> (2S,4S)-4-Hydroxy-2,3,4,5-tetrahydrodipicolinate + NADPH + H+ (R04199, EC 1.17.1.8). Catalysed by 4-hydroxy-tetrahydrodipicolinate reductase: EP12_07540.
5. 2,3,4,5-Tetrahydrodipicolinate => N-Succinyl-2-L-amino-6-oxoheptanedioate. Succinyl-CoA + 2,3,4,5-Tetrahydrodipicolinate + H2O <=> CoA + N-Succinyl-2-L-amino-6-oxoheptanedioate (R04365, EC 2.3.1.117). Catalysed by 2,3,4,5-tetrahydropyridine-2,6-dicarboxylate N-succinyltransferase: dapD (EP12_04815).
6. N-Succinyl-2-L-amino-6-oxoheptanedioate => N-Succinyl-LL-2,6-diaminoheptanedioate. N-Succinyl-LL-2,6-diaminoheptanedioate + 2-Oxoglutarate <=> N-Succinyl-2-L-amino-6-oxoheptanedioate + L-Glutamate (R04475, EC 2.6.1.17). Catalysed by acetylornithine/N-succinyldiaminopimelate aminotransferase: EP12_02290.
7. N-Succinyl-LL-2,6-diaminoheptanedioate => LL-2,6-Diaminoheptanedioate. N-Succinyl-LL-2,6-diaminoheptanedioate + H2O <=> Succinate + LL-2,6-Diaminoheptanedioate (R02734, EC 3.5.1.18). Catalysed by succinyl-diaminopimelate desuccinylase: EP12_07895, EP12_13430.
8. LL-2,6-Diaminoheptanedioate => meso-2,6-Diaminoheptanedioate. Reaction R02735. No gene is listed for this step.
9. meso-2,6-Diaminoheptanedioate => L-Lysine. meso-2,6-Diaminoheptanedioate <=> L-Lysine + CO2 (R00451, EC 4.1.1.20). Catalysed by diaminopimelate decarboxylase: EP12_01005.

[Reaction sequence 10 (genes listed for only part of it)]
1. 5-Phospho-alpha-D-ribose 1-diphosphate => 1-(5-Phospho-D-ribosyl)-ATP. 1-(5-Phospho-D-ribosyl)-ATP + Diphosphate <=> ATP + 5-Phospho-alpha-D-ribose 1-diphosphate (R01071, EC 2.4.2.17). Catalysed by ATP phosphoribosyltransferase: hisG (EP12_12885).
2. 1-(5-Phospho-D-ribosyl)-ATP => Phosphoribosyl-AMP. 1-(5-Phospho-D-ribosyl)-ATP + H2O <=> Phosphoribosyl-AMP + Diphosphate (R04035, EC 3.6.1.31). Catalysed by phosphoribosyl-AMP cyclohydrolase / phosphoribosyl-ATP pyrophosphohydrolase: EP12_12920.
3. Phosphoribosyl-AMP => 5-(5-Phospho-D-ribosylaminoformimino)-1-(5-phosphoribosyl)-imidazole-4-carboxamide. Phosphoribosyl-AMP + H2O <=> 5-(5-Phospho-D-ribosylaminoformimino)-1-(5-phosphoribosyl)-imidazole-4-carboxamide (R04037, EC 3.5.4.19). Catalysed by phosphoribosyl-AMP cyclohydrolase / phosphoribosyl-ATP pyrophosphohydrolase: EP12_12920.
4. 5-(5-Phospho-D-ribosylaminoformimino)-1-(5-phosphoribosyl)-imidazole-4-carboxamide <=> N-(5'-Phospho-D-1'-ribulosylformimino)-5-amino-1-(5''-phospho-D-ribosyl)-4-imidazolecarboxamide (R04640, EC 5.3.1.16). Catalysed by phosphoribosylformimino-5-aminoimidazole carboxamide ribotide isomerase: EP12_12910.
5. N-(5'-Phospho-D-1'-ribulosylformimino)-5-amino-1-(5''-phospho-D-ribosyl)-4-imidazolecarboxamide => D-erythro-1-(Imidazol-4-yl)glycerol 3-phosphate. N-(5'-Phospho-D-1'-ribulosylformimino)-5-amino-1-(5''-phospho-D-ribosyl)-4-imidazolecarboxamide + L-Glutamine <=> D-erythro-1-(Imidazol-4-yl)glycerol 3-phosphate + 1-(5'-Phosphoribosyl)-5-amino-4-imidazolecarboxamide + L-Glutamate (R04558, EC 4.3.2.10). Catalysed by imidazole glycerol-phosphate synthase subunit HisF: EP12_12915.
6. D-erythro-1-(Imidazol-4-yl)glycerol 3-phosphate => 3-(Imidazol-4-yl)-2-oxopropyl phosphate. D-erythro-1-(Imidazol-4-yl)glycerol 3-phosphate <=> 3-(Imidazol-4-yl)-2-oxopropyl phosphate + H2O (R03457, EC 4.2.1.19). Catalysed by imidazoleglycerol-phosphate dehydratase / histidinol-phosphatase: EP12_12900.
7. 3-(Imidazol-4-yl)-2-oxopropyl phosphate => L-Histidinol phosphate. L-Histidinol phosphate + 2-Oxoglutarate <=> 3-(Imidazol-4-yl)-2-oxopropyl phosphate + L-Glutamate (R03243, EC 2.6.1.9). Catalysed by histidinol-phosphate aminotransferase: EP12_11905, EP12_16455.
8. L-Histidinol phosphate => L-Histidinol. L-Histidinol phosphate + H2O <=> L-Histidinol + Orthophosphate (R03013, EC 3.1.3.15). Catalysed by imidazoleglycerol-phosphate dehydratase / histidinol-phosphatase: EP12_12900.
9. L-Histidinol => L-Histidinal. Reaction R03012. No gene is listed for this step.
10. L-Histidinal => L-Histidine. Reaction R01163. No gene is listed for this step.

[Reaction sequence 11 (genes listed for only part of it)]
1. L-Glutamate => N-Acetyl-L-glutamate. Acetyl-CoA + L-Glutamate <=> CoA + N-Acetyl-L-glutamate (R00259, EC 2.3.1.1). Catalysed by amino-acid N-acetyltransferase: EP12_02420.
2. N-Acetyl-L-glutamate => N-Acetyl-L-glutamate 5-phosphate. ATP + N-Acetyl-L-glutamate <=> ADP + N-Acetyl-L-glutamate 5-phosphate (R02649, EC 2.7.2.8). Catalysed by acetylglutamate kinase: EP12_02440.
3. N-Acetyl-L-glutamate 5-phosphate => N-Acetyl-L-glutamate 5-semialdehyde. N-Acetyl-L-glutamate 5-semialdehyde + Orthophosphate + NADP+ <=> N-Acetyl-L-glutamate 5-phosphate + NADPH + H+ (R03443, EC 1.2.1.38). Catalysed by N-acetyl-gamma-glutamyl-phosphate reductase: EP12_02445.
4. N-Acetyl-L-glutamate 5-semialdehyde => N-Acetylornithine. N-Acetylornithine + 2-Oxoglutarate <=> N-Acetyl-L-glutamate 5-semialdehyde + L-Glutamate (R02283, EC 2.6.1.11). Catalysed by acetylornithine/N-succinyldiaminopimelate aminotransferase: EP12_02290.
5. N-Acetylornithine + Carbamoyl phosphate => N-Acetyl-L-citrulline. Reaction R07245. No gene is listed for this step.
6. N-Acetyl-L-citrulline => L-Citrulline. Reaction R09107. No gene is listed for this step.
7. L-Citrulline + L-Aspartate => N-(L-Arginino)succinate. Reaction R01954 (EP12_02430), as in step 2 of reaction sequence 7.
8. N-(L-Arginino)succinate => L-Arginine + Fumarate. Reaction R01086 (EP12_02425), as in step 3 of reaction sequence 7.

[Reaction sequence 12 (genes listed for only part of it)]
1. Phosphoenolpyruvate + D-Erythrose 4-phosphate => 2-Dehydro-3-deoxy-D-arabino-heptonate 7-phosphate. Phosphoenolpyruvate + D-Erythrose 4-phosphate + H2O <=> 2-Dehydro-3-deoxy-D-arabino-heptonate 7-phosphate + Orthophosphate (R01826, EC 2.5.1.54). Catalysed by 3-deoxy-7-phosphoheptulonate synthase: EP12_06480, EP12_07175.
2. 2-Dehydro-3-deoxy-D-arabino-heptonate 7-phosphate => 3-Dehydroquinate. 2-Dehydro-3-deoxy-D-arabino-heptonate 7-phosphate <=> 3-Dehydroquinate + Orthophosphate (R03083, EC 4.2.3.4). Catalysed by 3-dehydroquinate synthase: EP12_02340.
3. 3-Dehydroquinate => 3-Dehydroshikimate. Reaction R03084. No gene is listed for this step.
4. 3-Dehydroshikimate => Shikimate. Shikimate + NADP+ <=> 3-Dehydroshikimate + NADPH + H+ (R02413, EC 1.1.1.25). Catalysed by shikimate dehydrogenase: EP12_00145.
5. Shikimate => Shikimate 3-phosphate. ATP + Shikimate <=> ADP + Shikimate 3-phosphate (R02412, EC 2.7.1.71). Catalysed by shikimate kinase: aroK (EP12_02345).
6. Shikimate 3-phosphate => 5-O-(1-Carboxyvinyl)-3-phosphoshikimate. Phosphoenolpyruvate + Shikimate 3-phosphate <=> Orthophosphate + 5-O-(1-Carboxyvinyl)-3-phosphoshikimate (R03460, EC 2.5.1.19). Catalysed by 3-phosphoshikimate 1-carboxyvinyltransferase: EP12_11175.
7. 5-O-(1-Carboxyvinyl)-3-phosphoshikimate => Chorismate. Reaction R01714. No gene is listed for this step.

[Reaction sequence 13]
1. Chorismate <=> Prephenate (R01715, EC 5.4.99.5). Catalysed by chorismate mutase / prephenate dehydratase: pheA (EP12_06490); chorismate mutase / prephenate dehydrogenase: tyrA (EP12_06485).
2. Prephenate => Phenylpyruvate. Prephenate <=> Phenylpyruvate + H2O + CO2 (R01373, EC 4.2.1.51). Catalysed by chorismate mutase / prephenate dehydratase: pheA.
3. Phenylpyruvate => L-Phenylalanine. L-Phenylalanine + 2-Oxoglutarate <=> Phenylpyruvate + L-Glutamate (R00694, EC 2.6.1.1, 2.6.1.9). Catalysed by aspartate aminotransferase: EP12_11520; histidinol-phosphate aminotransferase: EP12_11905, EP12_16455.

[Reaction sequence 14]
1. Chorismate => Prephenate. Reaction R01715 (pheA, tyrA), as in step 1 of reaction sequence 13.
2. Prephenate => 3-(4-Hydroxyphenyl)pyruvate. Prephenate + NAD+ <=> 3-(4-Hydroxyphenyl)pyruvate + CO2 + NADH + H+ (R01728, EC 1.3.1.12). Catalysed by chorismate mutase / prephenate dehydrogenase: tyrA.
3. 3-(4-Hydroxyphenyl)pyruvate => L-Tyrosine. L-Tyrosine + 2-Oxoglutarate <=> 3-(4-Hydroxyphenyl)pyruvate + L-Glutamate (R00734, EC 2.6.1.1, 2.6.1.9). Catalysed by aspartate aminotransferase: EP12_11520; histidinol-phosphate aminotransferase: EP12_11905, EP12_16455.

[Reaction sequence 15 (genes listed for only part of it)]
1. Pyruvate => (R)-2-Methylmalate. Reaction R07399. No gene is listed for this step.
2. (R)-2-Methylmalate => 2-Methylmaleate. (R)-2-Methylmalate <=> 2-Methylmaleate + H2O (R03896, EC 4.2.1.35). Catalysed by 3-isopropylmalate/(R)-2-methylmalate dehydratase large subunit: EP12_04500; 3-isopropylmalate/(R)-2-methylmalate dehydratase small subunit: leuD (EP12_04495).
3. 2-Methylmaleate => D-erythro-3-Methylmalate. 2-Methylmaleate + H2O <=> D-erythro-3-Methylmalate (R03898, EC 4.2.1.35). Catalysed by 3-isopropylmalate/(R)-2-methylmalate dehydratase large subunit: EP12_04500; 3-isopropylmalate/(R)-2-methylmalate dehydratase small subunit: leuD.
4. D-erythro-3-Methylmalate => 2-Oxobutanoate. 2-Oxobutanoate + CO2 + NADH + H+ <=> D-erythro-3-Methylmalate + NAD+ (R00994, EC 1.1.1.85). Catalysed by 3-isopropylmalate dehydrogenase: EP12_04505.

[Reaction sequence 16 (genes listed for only part of it)]
1. L-Threonine => 2-Oxobutanoate. L-Threonine <=> 2-Oxobutanoate + Ammonia (R00996, EC 4.3.1.19). Catalysed by threonine dehydratase: EP12_19665.
2. 2-Oxobutanoate => (S)-2-Aceto-2-hydroxybutanoate. Pyruvate + 2-Oxobutanoate <=> (S)-2-Aceto-2-hydroxybutanoate + CO2 (R08648, EC 2.2.1.6). Catalysed by acetolactate synthase I/II/III large subunit: EP12_02595; acetolactate synthase I/III small subunit: ilvH (EP12_02600).
3. (S)-2-Aceto-2-hydroxybutanoate => (R)-3-Hydroxy-3-methyl-2-oxopentanoate. Reaction R05069. No gene is listed for this step.
4. (R)-3-Hydroxy-3-methyl-2-oxopentanoate => (R)-2,3-Dihydroxy-3-methylpentanoate. Reaction R05068. No gene is listed for this step.
5. (R)-2,3-Dihydroxy-3-methylpentanoate => (S)-3-Methyl-2-oxopentanoic acid. Reaction R05070. No gene is listed for this step.
6. (S)-3-Methyl-2-oxopentanoic acid <=> L-Isoleucine. L-Isoleucine + 2-Oxoglutarate <=> (S)-3-Methyl-2-oxopentanoic acid + L-Glutamate (R02199, EC 2.6.1.42). Catalysed by branched-chain amino acid aminotransferase: EP12_18895.

[Further reactions]
Pyruvate => (S)-2-Acetolactate. (S)-2-Acetolactate + CO2 <=> 2 Pyruvate (R00226, EC 2.2.1.6). Catalysed by acetolactate synthase I/II/III large subunit: EP12_02595; acetolactate synthase I/III small subunit: ilvH.
3-Methyl-2-oxobutanoic acid <=> L-Valine. L-Valine + 2-Oxoglutarate <=> 3-Methyl-2-oxobutanoic acid + L-Glutamate (R01214, EC 2.6.1.42). Catalysed by branched-chain amino acid aminotransferase: EP12_18895.
L-Homoserine => O-Succinyl-L-homoserine. Succinyl-CoA + L-Homoserine <=> CoA + O-Succinyl-L-homoserine (R01777, EC 2.3.1.46). Catalysed by homoserine O-succinyltransferase/O-acetyltransferase: EP12_05415.
L-Methionine => S-Adenosyl-L-methionine. Orthophosphate + Diphosphate + S-Adenosyl-L-methionine <=> ATP + L-Methionine + H2O (R00177, EC 2.5.1.6). Catalysed by S-adenosylmethionine synthetase: EP12_04120.
S-Adenosyl-L-homocysteine => S-Ribosyl-L-homocysteine. S-Adenosyl-L-homocysteine + H2O <=> S-Ribosyl-L-homocysteine + Adenine (R00194, EC 3.2.2.9). Catalysed by adenosylhomocysteine nucleosidase: EP12_12205, EP12_15545, EP12_18845.
Chorismate => Anthranilate. Chorismate + Ammonia <=> Anthranilate + Pyruvate + H2O (R00985, EC 4.1.3.27). Catalysed by anthranilate synthase component I: EP12_07385; anthranilate synthase component II: EP12_07380.
Chorismate => Anthranilate. Chorismate + L-Glutamine <=> Anthranilate + Pyruvate + L-Glutamate (R00986, EC 4.1.3.27). Catalysed by anthranilate synthase component I: EP12_07385; anthranilate synthase component II: EP12_07380.
N-(5-Phospho-D-ribosyl)anthranilate <=> 1-(2-Carboxyphenylamino)-1-deoxy-D-ribulose 5-phosphate (R03509, EC 5.3.1.24). Catalysed by indole-3-glycerol phosphate synthase / phosphoribosylanthranilate isomerase: EP12_07370.
1-(2-Carboxyphenylamino)-1-deoxy-D-ribulose 5-phosphate => Indoleglycerol phosphate. 1-(2-Carboxyphenylamino)-1-deoxy-D-ribulose 5-phosphate <=> Indoleglycerol phosphate + CO2 + H2O (R03508, EC 4.1.1.48). Catalysed by indole-3-glycerol phosphate synthase / phosphoribosylanthranilate isomerase: EP12_07370.
Indoleglycerol phosphate => L-Tryptophan. L-Serine + Indoleglycerol phosphate <=> L-Tryptophan + D-Glyceraldehyde 3-phosphate + H2O (R02722, EC 4.2.1.20). Catalysed by tryptophan synthase alpha chain: EP12_07360.
D-Fructose 6-phosphate <=> D-Fructose 1,6-bisphosphate. ATP + D-Fructose 6-phosphate <=> ADP + D-Fructose 1,6-bisphosphate (R00756, EC 2.7.1.11). Catalysed by 6-phosphofructokinase 1: EP12_09950.
D-Fructose 1,6-bisphosphate <=> D-Glyceraldehyde 3-phosphate. D-Fructose 1,6-bisphosphate <=> Glycerone phosphate + D-Glyceraldehyde 3-phosphate (R01068, EC 4.1.2.13). Catalysed by fructose-bisphosphate aldolase, class I: EP12_04140, EP12_15915.
L-Arogenate => L-Phenylalanine. L-Arogenate <=> L-Phenylalanine + H2O + CO2 (R00691, EC 4.2.1.51). Catalysed by chorismate mutase / prephenate dehydratase: pheA.
3-Methyl-2-oxobutanoic acid => alpha-Isopropylmalate. alpha-Isopropylmalate + CoA <=> Acetyl-CoA + 3-Methyl-2-oxobutanoic acid + H2O (R01213, EC 2.3.3.13). Catalysed by 2-isopropylmalate synthase: EP12_04510.
alpha-Isopropylmalate => (2R,3S)-3-Isopropylmalate. (2R,3S)-3-Isopropylmalate <=> alpha-Isopropylmalate (R10170, EC 4.2.1.33). Catalysed by 3-isopropylmalate/(R)-2-methylmalate dehydratase large subunit: EP12_04500; 3-isopropylmalate/(R)-2-methylmalate dehydratase small subunit: leuD.
(2R,3S)-3-Isopropylmalate => 4-Methyl-2-oxopentanoate. (2R,3S)-3-Isopropylmalate + NAD+ <=> 4-Methyl-2-oxopentanoate + CO2 + NADH + H+ (R10052, EC 1.1.1.85). Catalysed by 3-isopropylmalate dehydrogenase: EP12_04505.
L-Aspartate <=> Oxaloacetate. L-Aspartate + 2-Oxoglutarate <=> Oxaloacetate + L-Glutamate (R00355, EC 2.6.1.1). Catalysed by aspartate aminotransferase: EP12_11520.
L-Aspartate => L-Asparagine. ATP + L-Aspartate + L-Glutamine + H2O <=> AMP + Diphosphate + L-Asparagine + L-Glutamate (R00578, EC 6.3.5.4). Catalysed by asparagine synthase (glutamine-hydrolysing): asnB (EP12_06215), EP12_13855.
L-Glutamate => L-Glutamine. ATP + L-Glutamate + Ammonia <=> ADP + Orthophosphate + L-Glutamine (R00253, EC 6.3.1.2). Catalysed by glutamine synthetase: glnA (EP12_15830).
L-Glutamine => L-Glutamate. 2 L-Glutamate + NADP+ <=> L-Glutamine + 2-Oxoglutarate + NADPH + H+ (R00114, EC 1.4.1.13). Catalysed by glutamate synthase (NADPH) large chain: gltB (EP12_15525); glutamate synthase (NADPH) small chain: EP12_15530.
Glycine <=> L-Serine. 5,10-Methylenetetrahydrofolate + Glycine + H2O <=> Tetrahydrofolate + L-Serine (R00945, EC 2.1.2.1). Catalysed by glycine hydroxymethyltransferase: glyA (EP12_13195).
L-Serine => Pyruvate. L-Serine <=> Pyruvate + Ammonia (R00220, EC 4.3.1.17, 4.3.1.19). Catalysed by L-serine dehydratase: EP12_10145; threonine dehydratase: EP12_19665.
(S)-1-Pyrroline-5-carboxylate => L-Proline. L-Proline + NAD+ <=> (S)-1-Pyrroline-5-carboxylate + NADH + H+ (R01248, EC 1.5.1.2). Catalysed by pyrroline-5-carboxylate reductase: EP12_15230.
O-Phospho-L-serine => L-Cysteine. O-Phospho-L-serine + Hydrogen sulfide <=> L-Cysteine + Orthophosphate (R07274, EC 2.5.1.47). Catalysed by cysteine synthase: EP12_05765, EP12_11445.
L-Phenylalanine => L-Tyrosine. Tetrahydrobiopterin + L-Phenylalanine + Oxygen <=> Dihydrobiopterin + L-Tyrosine + H2O (R01795, EC 1.14.16.1). Catalysed by phenylalanine-4-hydroxylase: phhA (EP12_05560).
L-Leucine <=> 4-Methyl-2-oxopentanoate. L-Leucine + 2-Oxoglutarate <=> 4-Methyl-2-oxopentanoate + L-Glutamate (R01090, EC 2.6.1.42). Catalysed by branched-chain amino acid aminotransferase: EP12_18895.

This pathway is Biosynthesis of amino acids - Alteromonas australica DE170.
KEGG pathway aaus01230
Class: Pathway map

[Modules complete in this genome]
Serine biosynthesis, glycerate-3P => serine (M00020)
Cysteine biosynthesis, serine => cysteine (M00021)
Citrate cycle, first carbon oxidation, oxaloacetate => 2-oxoglutarate (M00010)
Glycolysis, core module involving three-carbon compounds (M00002)
Pentose phosphate pathway, non-oxidative phase, fructose-6P => ribose-5P (M00007)
Proline biosynthesis, glutamate => proline (M00015)
Threonine biosynthesis, aspartate => homoserine => threonine (M00018)
Leucine biosynthesis, 2-oxoisovalerate => 2-oxoisocaproate (M00432)
Arginine biosynthesis, ornithine => arginine (M00844)
